AGORA2 Mycobacterium abscessus 4S 0116 S: NAD metabolism
Organism: Mycobacterium abscessus 4S 0116 S
16 reactions and 17 genes.
Reactions are grouped by the subsystem they have in other AGORA2 strains.

1. L-aspartate oxidase (ASPO1), EC 1.4.3.16
   L-aspartate + H2O + O2 -> Hydrogen peroxide + Ammonium + Oxaloacetate  (cytoplasm)
   Genes: HJ99_RS15880

2. L-aspartate oxidase (ASPO5), EC 1.4.3.16
   L-aspartate + Fumarate -> H+ + Iminoaspartate + Succinate  (cytoplasm)

3. quinolinate synthase (QULNS), EC 4.1.99.-
   Dihydroxyacetone phosphate + Iminoaspartate -> 2 H2O + phosphate + quinolinate(2-)  (cytoplasm)
   Genes: 1001724.3.1474.peg

4. Nicotinate-Nucleotide Diphosphorylase (Carboxylating) (NNDPR), EC 2.4.2.19
   2 H+ + 5-Phospho-alpha-D-ribose 1-diphosphate + quinolinate(2-) -> CO2 + Nicotinate D-ribonucleotide + Diphosphate  (cytoplasm)
   Genes: 1001724.3.1472.peg

5. Nicotinate-Nucleotide Adenylyltransferase (NNATr), EC 2.7.7.1, 2.7.7.18
   ATP + H+ + Nicotinate D-ribonucleotide -> Deamino-NAD+ + Diphosphate  (cytoplasm)
   Genes: 1001724.3.581_4.peg

6. NAD synthase (nh3) (NADS1), EC 6.3.1.5, 6.3.5.1
   ATP + Deamino-NAD+ + Ammonium -> AMP + H+ + NAD+ + Diphosphate  (cytoplasm)
   Genes: 1001724.3.2228.peg

7. Nicotinate-nucleotide dimethylbenzimidazole phosphoribosyltransferase (NNDMBRT), EC 2.4.2.21
   5,6-Dimethylbenzimidazole + Nicotinate D-ribonucleotide -> N1-(5-Phospho-alpha-D-ribosyl)-5,6-dimethylbenzimidazole + H+ + Nicotinate  (cytoplasm)
   Genes: HJ99_RS19040

8. NAPRTase (NAPRT), EC 2.4.2.11
   H+ + Nicotinate + 5-Phospho-alpha-D-ribose 1-diphosphate -> Nicotinate D-ribonucleotide + Diphosphate  (cytoplasm)
   Genes: HJ99_RS20890

9. nucleotide phosphatase (NP1_r), EC 2.4.2.1
   H+ + Nicotinate + alpha-D-Ribose 1-phosphate <-> Nicotinate D-ribonucleoside + phosphate  (cytoplasm)
   Genes: HJ99_RS10785

10. L-aspartate oxidase (ASPO6), EC 1.4.3.16
   L-aspartate + O2 -> Hydrogen peroxide + H+ + Iminoaspartate  (cytoplasm)
   Genes: 1001724.3.1473.peg

11. NAD Kinase (NADK), EC 2.7.1.23
   ATP + NAD+ -> ADP + H+ + NADP+  (cytoplasm)
   Genes: HJ99_RS17350

12. NAD kinase (dTTP) (NADK2), EC 2.7.1.23
   dTTP + NAD+ -> dTDP + H+ + NADP+  (cytoplasm)
   Genes: HJ99_RS17350

13. Purine-Nucleoside Phosphorylase (PNP), EC 2.4.2.-, 2.4.2.1
   phosphate + N-Ribosylnicotinamide <-> H+ + Nicotinamide + alpha-D-Ribose 1-phosphate  (cytoplasm)
   Genes: HJ99_RS10785

14. nicotinamidase (NNAM), EC 3.5.1.19
   H2O + Nicotinamide -> Nicotinate + Ammonium  (cytoplasm)
   Genes: HJ99_RS19545 or HJ99_RS16420 or HJ99_RS20900

15. NAD(P) transhydrogenase (B-specific) (THD1), EC 1.6.1.1
   NAD+ + NADPH <-> NADH + NADP+  (cytoplasm)
   Genes: HJ99_RS14175 or HJ99_RS06180 or HJ99_RS06185 or HJ99_RS06190

16. NAD(P) transhydrogenase (THD2), EC 1.6.1.1
   2 H+ [extracellular] + NADH [cytoplasm] + NADP+ [cytoplasm] -> 2 H+ [cytoplasm] + NAD+ [cytoplasm] + NADPH [cytoplasm]
   Genes: (HJ99_RS06190 and (HJ99_RS06185 or HJ99_RS06180)) or HJ99_RS14175